Folate Metabolism in an organism or community that the file does not name
Subsystem of SRR9206247.asm1 (Gibbons-Lab/2021_microbiome_course_data), a genome-scale metabolic model of an organism or community that the file does not name. It holds 18 reactions and 19 genes.
The model file names no subsystems; reactions are grouped by the subsystem or pathway that their identifiers have in BiGG, VMH, KEGG or MetaCyc, so a group may be only a fragment of its pathway.

- 2-Amino-4-hydroxy-6-(erythro-1,2,3-trihydroxypropyl)dihydropteridine triphosphate + 3 H2O => Dihydroneopterin + 2 H+ + 3 Phosphate in the cytosol. Alkaline phosphatase  Dihydroneopterin (EC 3.1.3.1), encoded by k141_102_62 or k141_117_72.
- Folate + NADPH + H+ => 7,8-Dihydrofolate + NADP+ in the cytosol. Folate reductase (EC 1.5.1.3), encoded by k141_97_16.
- 5-Formiminotetrahydrofolate + 2 H+ => 5,10-Methenyltetrahydrofolate + Ammonium in the cytosol. Formimidoyltransferase cyclodeaminase reversible (EC 4.3.1.4), encoded by k141_189_14.
- H2O + 5,10-Methenyltetrahydrofolate <=> 10-Formyltetrahydrofolate + H+ in the cytosol. Methenyltetrahydrofolate cyclohydrolase (EC 1.5.1.15, 3.5.4.9), encoded by k141_111_235 or k141_166_39 or k141_189_12.
- 10-Formyltetrahydrofolate + H2O => Formate + H+ + 5,6,7,8-Tetrahydrofolate in the cytosol. Formyltetrahydrofolate deformylase (EC 3.5.1.10), encoded by k141_113_28.
- ATP + Formate + 5,6,7,8-Tetrahydrofolate => 10-Formyltetrahydrofolate + ADP + Phosphate in the cytosol. Formate-tetrahydrofolate ligase (EC 6.3.4.3), encoded by k141_111_235 or k141_166_39.
- Glycine + NAD+ + 5,6,7,8-Tetrahydrofolate => CO2 + 5,10-Methylenetetrahydrofolate + NADH + Ammonium in the cytosol. Glycine Cleavage System (EC 1.4.4.2, 1.8.1.4, 2.1.2.10), encoded by k141_32_36 or (k141_32_36 and k141_48_27 and k141_71_18 and k141_75_147).
- 5,10-Methylenetetrahydrofolate + NADP+ <=> 5,10-Methenyltetrahydrofolate + NADPH in the cytosol. Methylenetetrahydrofolate dehydrogenase (NADP) (EC 1.5.1.5), encoded by k141_111_235 or k141_166_39.
- H2O + 5,10-Methenyltetrahydrofolate => 10-Formyltetrahydrofolate + H+ in the cytosol. Methenyltetrahydrofolate cyclohydrolase (EC 1.5.1.15, 3.5.4.9), encoded by k141_111_235.
- H2O + 5,10-Methenyltetrahydrofolate => 5-Formyltetrahydrofolate + H+ in the cytosol. Tetrahydrofolate aminomethyltransferase (EC 2.1.2.10), encoded by k141_166_40.
- 5-Formyltetrahydrofolate + H+ => H2O + 5,10-Methenyltetrahydrofolate in the cytosol. Aminomethyltransferase (EC 2.1.2.10), encoded by k141_71_18.
- 5-Formyltetrahydrofolate + ATP => ADP + 5,10-Methenyltetrahydrofolate + Phosphate in the cytosol. 5 formethyltetrahydrofolate cyclo ligase (EC 6.3.3.2), encoded by k141_146_29.
- 5-Formyltetrahydrofolate + L-Glutamate => N-Formyl-L-glutamate + 5,6,7,8-Tetrahydrofolate in the cytosol. 5-Formyltetrahydrofolate (EC 2.1.2.5), encoded by k141_189_14.
- 5,10-Methylenetetrahydrofolate + NAD+ => 5,10-Methenyltetrahydrofolate + NADH in the cytosol. Methylenetetrahydrofolate dehydrogenase  NAD (EC 1.5.1.15), encoded by k141_111_235.
- 2 H+ + 5,10-Methylenetetrahydrofolate + NADH => 5-Methyltetrahydrofolate + NAD+ in the cytosol. 5,10-methylenetetrahydrofolate reductase (NADH) (EC 1.5.1.20), encoded by k141_115_20.
- 2 H+ + 5,10-Methylenetetrahydrofolate + NADPH => 5-Methyltetrahydrofolate + NADP+ in the cytosol. 5 10 methylenetetrahydrofolatereductase  NADPH (EC 1.5.1.20), encoded by k141_115_20 or k141_127_64.
- 2 Amino 4 hydroxy 6 hydroxymethyl 7 8 dihydropteridine + ATP => 2 Amino 4 hydroxy 6 hydroxymethyl 7 8 dihydropteridine diphosphate + AMP + H+ in the cytosol. 2-amino-4-hydroxy-6-hydroxymethyldihydropteridine diphosphokinase, encoded by k141_117_29 or k141_183_15 or k141_48_4.
- 2 Amino 4 hydroxy 6 hydroxymethyl 7 8 dihydropteridine diphosphate + 4-Aminobenzoate => Dihydropteroate + Diphosphate in the cytosol. Dihydropteroate synthase (EC 2.5.1.15), encoded by k141_117_29.